One subsystem of AGORA2 Streptococcus pneumoniae TIGR4, a genome-scale metabolic model of Streptococcus pneumoniae TIGR4, version 2.01: 6 reactions and 5 genes.

- D-Glutamate <-> L-glutamate in the cytosol. glutamate racemase (EC 5.1.1.3), encoded by 170187.11.1955.peg.
- 2-Oxoglutarate + L-alanine <-> L-glutamate + Pyruvate in the cytosol. L-Alanine Transaminase (EC 2.6.1.2), encoded by 170187.11.2073.peg.
- ATP + L-glutamate + Ammonium -> ADP + L-glutamine + proton + hydrogenphosphate in the cytosol. Glutamine Synthetase (EC 6.3.1.2), encoded by 170187.11.525_18.peg.
- 2 L-glutamate + Nicotinamide adenine dinucleotide phosphate <-> 2-Oxoglutarate + L-glutamine + proton + Nicotinamide adenine dinucleotide phosphate - reduced in the cytosol. L-Glutamate:NADP+ oxidoreductase (transaminating) (EC 1.4.1.13), encoded by unknown gene and SP_RS07550.
- L-glutamate + Water + Nicotinamide adenine dinucleotide phosphate <-> 2-Oxoglutarate + proton + Nicotinamide adenine dinucleotide phosphate - reduced + Ammonium in the cytosol. glutamate dehydrogenase (NADP) (EC 1.4.1.4), encoded by 170187.11.1348_8.peg.
- 1-Pyrroline-5-carboxylate + 2 Water + Nicotinamide adenine dinucleotide -> L-glutamate + proton + Nicotinamide adenine dinucleotide - reduced in the cytosol. 1-pyrroline-5-carboxylate dehydrogenase (EC 1.5.1.12), no gene assigned.

Genes: 170187.11.2073.peg, 170187.11.525_18.peg, 170187.11.1348_8.peg, SP_RS07550, 170187.11.1955.peg

Subsystem: Glutamate metabolism